Drug metabolism in Escherichia coli PA13
Subsystem of AGORA2 Escherichia coli PA13, a genome-scale metabolic model of Escherichia coli PA13, version 2.01. It holds 184 reactions and 5 genes.

reaction | equation | compartment | EC | gene rule | PMID
1-hydroxy S-ibuprofen beta-glucuronidase | 1-hydroxy S-ibuprofen-glucuronide + H2O -> 1-hydroxy S-ibuprofen + D-glucuronate + H+ | cytosol | - | 1051350.3.1862_56.peg or 1051350.3.1863_56.peg | -
1-OH-midazolam-glucuronide beta-glucuronidase | 1-OH-midazolam-glucuronide + H2O -> 1-OH-midazolam + D-glucuronate | cytosol | - | 1051350.3.1862_56.peg or 1051350.3.1863_56.peg | -
2-hydroxy-atorvastatin-acyl-glucuronide beta-glucuronidase | 2-hydroxy-atorvastatin-acyl-glucuronide + H2O -> 2-hydroxy-atorvastatin-acid / ortho-hydroxy-atorvastatin acid + D-glucuronate + H+ | cytosol | - | 1051350.3.1862_56.peg or 1051350.3.1863_56.peg | -
2-hydroxy-atorvastatin-lactone-glucuronide beta-glucuronidase | 2-hydroxy-atorvastatin-lactone-glucuronide + H2O -> 2-hydroxy-atorvastatin-lactone / ortho-hydroxy-atorvastatin lactone + D-glucuronate | cytosol | - | 1051350.3.1862_56.peg or 1051350.3.1863_56.peg | -
2-hydroxy-S-ibuprofen beta-glucuronidase | 2-hydroxy S-ibuprofen-glucuronide + H2O -> 2-hydroxy-S-ibuprofen + D-glucuronate + H+ | cytosol | - | 1051350.3.1862_56.peg or 1051350.3.1863_56.peg | -
2-Hydroxy Carbamazepine Glucuronide beta-glucuronidase | 2-Hydroxy Carbamazepine Glucuronide + H2O -> 2-Hydroxycarbamazepine + D-glucuronate | cytosol | - | 1051350.3.1862_56.peg or 1051350.3.1863_56.peg | -
2-Hydroxymetronidazole Glucuronide beta-glucuronidase | 2-Hydroxymetronidazole Glucuronide + H2O -> 2-Hydroxymetronidazole + D-glucuronate | cytosol | - | 1051350.3.1862_56.peg or 1051350.3.1863_56.peg | -
3-hydroxy S-ibuprofen beta-glucuronidase | 3-hydroxy S-ibuprofen-glucuronide + H2O -> 3-hydroxy S-ibuprofen + D-glucuronate + H+ | cytosol | - | 1051350.3.1862_56.peg or 1051350.3.1863_56.peg | -
3-Hydroxy Carbamazepine Glucuronide beta-glucuronidase | 3-Hydroxy Carbamazepine Glucuronide + H2O -> 3-Hydroxycarbamazepine + D-glucuronate | cytosol | - | 1051350.3.1862_56.peg or 1051350.3.1863_56.peg | -
3-Hydroxydesloratadine Glucuronide beta-glucuronidase | 3-Hydroxydesloratadine Glucuronide + H2O -> 3-Hydroxydesloratadine + D-glucuronate | cytosol | - | 1051350.3.1862_56.peg or 1051350.3.1863_56.peg | -
3-Hydroxy N-Desethylamiodarone Glucuronide (3-Hydroxy_MDEA_Glc) (M15) beta-glucuronidase | 3-Hydroxy N-Desethylamiodarone Glucuronide (3-Hydroxy_MDEA_Glc) (M15) + H2O -> 3-Hydroxy N-Desethylamiodarone (3-Hydroxy_MDEA) (M8) + D-glucuronate | cytosol | - | 1051350.3.1862_56.peg or 1051350.3.1863_56.peg | -
3-Hydroxymorphinan O-Glucuronide beta-glucuronidase | 3-Hydroxymorphinan O-Glucuronide + H2O -> 3-Hydroxymorphinan + D-glucuronate | cytosol | - | 1051350.3.1862_56.peg or 1051350.3.1863_56.peg | -
4-Dehydroxytempol 1-O-Glucuronide beta-glucuronidase | 4-Dehydroxytempol 1-O-Glucuronide + H2O -> 4-Dehydroxytempol + D-glucuronate + H+ | cytosol | - | 1051350.3.1862_56.peg or 1051350.3.1863_56.peg | -
4-OH-midazolam-glucuronide beta-glucuronidase | 4-OH-midazolam-glucuronide + H2O -> 4-OH-midazolam + D-glucuronate | cytosol | - | 1051350.3.1862_56.peg or 1051350.3.1863_56.peg | -
4-Hydroxydiclofenac Glucuronide beta-glucuronidase | 4-Hydroxydiclofenac Glucuronide + H2O -> 4-Hydroxydiclofenac + D-glucuronate + H+ | cytosol | - | 1051350.3.1862_56.peg or 1051350.3.1863_56.peg | -
4-Hydroxybenzyl Ketoprofen Glucuronide beta-glucuronidase | 4-Hydroxybenzyl Ketoprofen Glucuronide + H2O -> 4-Hydroxybenzyl Ketoprofen + D-glucuronate + H+ | cytosol | - | 1051350.3.1862_56.peg or 1051350.3.1863_56.peg | -
4-Hydroxy Levamisole Glucuronide beta-glucuronidase | 4-Hydroxy Levamisole Glucuronide + H2O -> 4-Hydroxy Levamisole (M1) + D-glucuronate | cytosol | - | 1051350.3.1862_56.peg or 1051350.3.1863_56.peg | -
4-Hydroxymethamphetamine Glucuronide beta-glucuronidase | 4-Hydroxymethamphetamine Glucuronide + H2O -> 4-Hydroxymethamphetamine + D-glucuronate + H+ | cytosol | - | 1051350.3.1862_56.peg or 1051350.3.1863_56.peg | -
4-Hydroxypropranolol Glucuronide beta-glucuronidase | 4-Hydroxypropranolol Glucuronide + H2O -> 4-Hydroxypropanolol + D-glucuronate | cytosol | - | 1051350.3.1862_56.peg or 1051350.3.1863_56.peg | -
4-Hydroxy Triazolam Glucuronide beta-glucuronidase | 4-Hydroxy Triazolam Glucuronide + H2O -> 4-Hydroxytriazolam + D-glucuronate | cytosol | - | 1051350.3.1862_56.peg or 1051350.3.1863_56.peg | -
4-Hydroxyvoriconazole Glucuronide beta-glucuronidase | 4-Hydroxyvoriconazole Glucuronide + H2O -> 4-Hydroxyvoriconazole + D-glucuronate + H+ | cytosol | - | 1051350.3.1862_56.peg or 1051350.3.1863_56.peg | -
5-hydroxy-fluvastatin-glucuronide beta-glucuronidase | 5-hydroxy-fluvastatin-glucuronide + H2O -> 5-hydroxy-fluvastatin + D-glucuronate | cytosol | - | 1051350.3.1862_56.peg or 1051350.3.1863_56.peg | -
5-Hydroxy-Sulfapyridine-O-Glucuronide beta-glucuronidase | 5-Hydroxy-Sulfapyridine-O-Glucuronide + H2O -> 5-Hydroxy-Sulfapyridine + D-glucuronate + H+ | cytosol | - | 1051350.3.1862_56.peg or 1051350.3.1863_56.peg | -
6-beta-OH-gliclazide-glucuronide beta-glucuronidase | 6-beta-OH-gliclazide-glucuronide + H2O -> 6-beta-OH-gliclazide + D-glucuronate | cytosol | - | 1051350.3.1862_56.peg or 1051350.3.1863_56.peg | -
6-hydroxy-fluvastatin-glucuronide beta-glucuronidase | 6-hydroxy-fluvastatin-glucuronide + H2O -> 6-hydroxy-fluvastatin + D-glucuronate | cytosol | - | 1051350.3.1862_56.peg or 1051350.3.1863_56.peg | -
7-beta-OH-gliclazide beta-glucuronidase | 7-beta-OH-gliclazide-glucuronide + H2O -> 7-beta-OH-gliclazide + D-glucuronate | cytosol | - | 1051350.3.1862_56.peg or 1051350.3.1863_56.peg | -
7-hydroxy-Efavirenz Glucuronide beta-glucuronidase | 7-hydroxy-Efavirenz Glucuronide + H2O -> 7-hydroxy-Efavirenz + D-glucuronate + H+ | cytosol | - | 1051350.3.1862_56.peg or 1051350.3.1863_56.peg | -
8 14-Dihydroxyefavirenz Glucuronide beta-glucuronidase | 8,14-Dihydroxyefavirenz Glucuronide + H2O -> 8,14-Dihydroxyefavirenz + D-glucuronate + H+ | cytosol | - | 1051350.3.1862_56.peg or 1051350.3.1863_56.peg | -
8-hydroxy-Efavirenz Glucuronide beta-glucuronidase | 8-hydroxy-Efavirenz Glucuronide + H2O -> 8-hydroxy-Efavirenz + D-glucuronate + H+ | cytosol | - | 1051350.3.1862_56.peg or 1051350.3.1863_56.peg | -
5-aminosalicylic acid acetylation | 5-Aminosalicylic Acid (Mesalamine) + Acetyl-CoA -> N-Acetyl-5-Aminosalicylic Acid + CoA | cytosol | - | 1051350.3.63_48.peg or 1051350.3.64_48.peg | -
Acetaminophen glucuronide beta-glucuronidase | Acetaminophen glucuronide + H2O -> acetaminophen/ paracetamol + D-glucuronate | cytosol | - | 1051350.3.1862_56.peg or 1051350.3.1863_56.peg | -
Acetaminophen Glucuronide beta-glucuronidase | Acetaminophen Glucuronide + H2O -> acetaminophen/ paracetamol + D-glucuronate | cytosol | - | 1051350.3.1862_56.peg or 1051350.3.1863_56.peg | -
Acetyl 4-Aminobenzoylglycine Glucuronide beta-glucuronidase | Acetyl 4-Aminobenzoylglycine Glucuronide + H2O -> Acetyl 4-Aminobenzoylglycine + D-glucuronate | cytosol | - | 1051350.3.1862_56.peg or 1051350.3.1863_56.peg | -
Glycerone Phosphate Phosphohydrolase (Fostamatinib), periplasmatic | O2 [periplasm] + R788 (Fostamatinib) [periplasm] -> CO2 [periplasm] + H+ [cytosol] + phosphate [cytosol] + R406 [periplasm] | several | - | - | -
4-Hydroxyalprazolam Glucuronide beta-glucuronidase | 4-Hydroxyalprazolam Glucuronide + H2O -> 4-Hydroxyalprazolam + D-glucuronate | cytosol | - | 1051350.3.1862_56.peg or 1051350.3.1863_56.peg | -
Alpha-Hydroxyalprazolam Glucuronide beta-glucuronidase | Alpha-Hydroxyalprazolam Glucuronide + H2O -> Alpha-Hydroxyalprazolam + D-glucuronate | cytosol | - | 1051350.3.1862_56.peg or 1051350.3.1863_56.peg | -
Desmethylalfentanil Glucuronide (AM14 Glucuronide) beta-glucuronidase | Desmethylalfentanil Glucuronide (AM14 Glucuronide) + H2O -> Desmethylalfentanil (AM14) + D-glucuronate + H+ | cytosol | - | 1051350.3.1862_56.peg or 1051350.3.1863_56.peg | -
AM1c-glucuronide (cyclosporine) beta-glucuronidase | AM1c-glucuronide (cyclosporine) + H2O -> AM1c (cyclosporine) + D-glucuronate | cytosol | - | 1051350.3.1862_56.peg or 1051350.3.1863_56.peg | -
N-(4-Hydroxyphenyl)Propanamide Glucuronide (AM5 Glucuronide) beta-glucuronidase | N-(4-Hydroxyphenyl)Propanamide Glucuronide (AM5 Glucuronide) + H2O -> N-(4-Hydroxyphenyl)Propanamide (AM5) + D-glucuronate + H+ | cytosol | - | 1051350.3.1862_56.peg or 1051350.3.1863_56.peg | -
Desmethylnoralfentanil Glucuronide (AM6 Glucuronide) beta-glucuronidase | Desmethylnoralfentanil Glucuronide (AM6 Glucuronide) + H2O -> Desmethylnoralfentanil (AM6) + D-glucuronate + H+ | cytosol | - | 1051350.3.1862_56.peg or 1051350.3.1863_56.peg | -
Carboxylamiodarone Glucuronide (M19) beta-glucuronidase | Carboxylamiodarone Glucuronide (M19) + H2O -> Carboxylamiodarone (M12) + D-glucuronate + H+ | cytosol | - | 1051350.3.1862_56.peg or 1051350.3.1863_56.peg | -
Amiodarone Glucuronide (M16) beta-glucuronidase | Amiodarone Glucuronide (M16) + H2O -> Amiodarone + D-glucuronate + H+ | cytosol | - | 1051350.3.1862_56.peg or 1051350.3.1863_56.peg | -
Amantadine M6 Glucuronide beta-glucuronidase | Amantadine M6 Glucuronide + H2O -> Oxidation Product Of M3 M6 + D-glucuronate | cytosol | - | 1051350.3.1862_56.peg or 1051350.3.1863_56.peg | -
4-Aminobenzoylglycine Glucuronide beta-glucuronidase | 4-Aminobenzoylglycine Glucuronide + H2O -> 4-Aminobenzoylglycine + D-glucuronate | cytosol | - | 1051350.3.1862_56.peg or 1051350.3.1863_56.peg | -
atorvastatin-acyl-glucuronide / G2 beta-glucuronidase | atorvastatin-acyl-glucuronide / G2 -> atorvastatin-lactone + D-glucuronate | cytosol | - | 1051350.3.1862_56.peg or 1051350.3.1863_56.peg | -
atorvastatin-ether-glucuronide -G1 beta-glucuronidase | atorvastatin-ether-glucuronide -G1 + 2 H2O -> atorvastatin-acid + 2 D-glucuronate | cytosol | - | 1051350.3.1862_56.peg or 1051350.3.1863_56.peg | -
atorvastatin-lactone-ether-glucuronide / G3 beta-glucuronidase | atorvastatin-lactone-ether-glucuronide / G3 + H2O -> atorvastatin-lactone + D-glucuronate | cytosol | - | 1051350.3.1862_56.peg or 1051350.3.1863_56.peg | -
Bis-(P-Hydroxy-Phenyl)-Pyridyl-2-Methane Glucuronide beta-glucuronidase | Bis-(P-Hydroxy-Phenyl)-Pyridyl-2-Methane Glucuronide + H2O -> (Bis-(P-Hydroxyphenyl)-Pyridyl-2-Methane + D-glucuronate + H+ | cytosol | - | 1051350.3.1862_56.peg or 1051350.3.1863_56.peg | -
BILR M10 beta-glucuronidase | BILR M10 + H2O -> BILR 355 + D-glucuronate + H+ | cytosol | - | 1051350.3.1862_56.peg or 1051350.3.1863_56.peg | -
BILR M12 beta-glucuronidase | BILR M12 + H2O -> BILR M7 + D-glucuronate + H+ | cytosol | - | 1051350.3.1862_56.peg or 1051350.3.1863_56.peg | -
BILR M15 beta-glucuronidase | BILR M15 + H2O -> BILR M14 + D-glucuronate + H+ | cytosol | - | 1051350.3.1862_56.peg or 1051350.3.1863_56.peg | -
BILR M16 beta-glucuronidase | BILR M16 + H2O -> BILR 355 + D-glucuronate + H+ | cytosol | - | 1051350.3.1862_56.peg or 1051350.3.1863_56.peg | -
Bosentan Glucuronide beta-glucuronidase | Bosentan Glucuronide + H2O -> Bosentan + D-glucuronate + H+ | cytosol | - | 1051350.3.1862_56.peg or 1051350.3.1863_56.peg | -
Benzoic Acid Glucuronide beta-glucuronidase | Benzoic Acid Glucuronide + H2O -> benzoate + D-glucuronate + H+ | cytosol | - | 1051350.3.1862_56.peg or 1051350.3.1863_56.peg | -
Chloramphenicol Microbiota nitroreduction, periplasmatic | Chloramphenicol [periplasm] + H+ [cytosol] + NADPH [cytosol] <-> H2O [cytosol] + NADP+ [cytosol] + Nitrosochloramphenicol [periplasm] | several | - | - | -
S-carboxy ibuprofen beta-glucuronidase | S-carboxy ibuprofen glucuronide + H2O -> S-carboxy ibuprofen + D-glucuronate + H+ | cytosol | - | 1051350.3.1862_56.peg or 1051350.3.1863_56.peg | -
Carbamazepine Glucuronide beta-glucuronidase | Carbamazepine Glucuronide + H2O -> Carbamazepine + D-glucuronate | cytosol | - | 1051350.3.1862_56.peg or 1051350.3.1863_56.peg | -
Cytochrome Cbb3 oxidase (Ubiquinol), periplasmatic | 4 H+ [cytosol] + 0.5 O2 [cytosol] + Ubiquinol-8 [cytosol] -> H2O [cytosol] + 4 H+ [periplasm] + Ubiquinone-8 [cytosol] | several | - | - | -
CD6168 Glucuronide beta-glucuronidase | CD6168 Glucuronide + H2O -> CD6168 + D-glucuronate + 2 H+ | cytosol | - | 1051350.3.1862_56.peg or 1051350.3.1863_56.peg | -
Chloramphenicol 3-Glucuronide beta-glucuronidase | Chloramphenicol 3-Glucuronide + H2O -> Chloramphenicol + D-glucuronate | cytosol | - | 1051350.3.1862_56.peg or 1051350.3.1863_56.peg | -
Carboxycelecoxib Glucuronide beta-glucuronidase | Carboxycelecoxib Glucuronide + H2O -> Carboxycelecoxib + D-glucuronate + H+ | cytosol | - | 1051350.3.1862_56.peg or 1051350.3.1863_56.peg | -
Celecoxib Glucuronide beta-glucuronidase | Celecoxib Glucuronide + H2O -> Celecoxib + D-glucuronate | cytosol | - | 1051350.3.1862_56.peg or 1051350.3.1863_56.peg | -
Clopidogrel Acyl-Beta-D-Glucuronide beta-glucuronidase | Clopidogrel Acyl-Beta-D-Glucuronide + H2O -> Clopidogrel Carboxylic Acid + D-glucuronate | cytosol | - | 1051350.3.1862_56.peg or 1051350.3.1863_56.peg | -
cerivastatin-M1-glucuronide beta-glucuronidase | cerivastatin-M1-glucuronide + H2O -> cerivastatin-M1 + D-glucuronate | cytosol | - | 1051350.3.1862_56.peg or 1051350.3.1863_56.peg | -
cerivastatin-M23-glucuronide beta-glucuronidase | cerivastatin-M23-glucuronide + H2O -> cerivastatin-M23 + D-glucuronate | cytosol | - | 1051350.3.1862_56.peg or 1051350.3.1863_56.peg | -
Clonazepam Microbiota nitroreduction, periplasmatic | Clonazepam [periplasm] + 3 H+ [cytosol] + 3 NADPH [cytosol] <-> 7-Aminoclonazepam [periplasm] + 2 H2O [cytosol] + 3 NADP+ [cytosol] | several | - | - | -
Deaminated Amiodarone Glucuronide (M14) beta-glucuronidase | Deaminated Amiodarone Glucuronide (M14) + H2O -> Deaminated Amiodarone (M5) + D-glucuronate | cytosol | - | 1051350.3.1862_56.peg or 1051350.3.1863_56.peg | -
Diclofenac Acyl Glucuronide beta-glucuronidase | Diclofenac Acyl Glucuronide + H2O -> Diclofenac + D-glucuronate + H+ | cytosol | - | 1051350.3.1862_56.peg or 1051350.3.1863_56.peg | -
Di-N-Desethylamiodarone Glucuronide Conjugate (DDEA_Glc) beta-glucuronidase | Di-N-Desethylamiodarone Glucuronide Conjugate (DDEA_Glc) + H2O -> Di-N-Desethylamiodarone (DDEA) + D-glucuronate | cytosol | - | 1051350.3.1862_56.peg or 1051350.3.1863_56.peg | -
Desmethylastemozole Glucuronide beta-glucuronidase | Desmethylastemozole Glucuronide + H2O -> Desmethylastemizole + D-glucuronate | cytosol | - | 1051350.3.1862_56.peg or 1051350.3.1863_56.peg | -
Digoxin 16-Glucuronide beta-glucuronidase | Digoxin 16-Glucuronide + H2O -> Digoxin + D-glucuronate + H+ | cytosol | - | 1051350.3.1862_56.peg or 1051350.3.1863_56.peg | -
Deleobuvir Glucuronide beta-glucuronidase | Deleobuvir Glucuronide + H2O -> Deleobuvir + D-glucuronate + 2 H+ | cytosol | - | 1051350.3.1862_56.peg or 1051350.3.1863_56.peg | -
Donepezil Metabolite M11 beta-glucuronidase | Donepezil Metabolite M11 + H2O -> 6-O-Desmethyldonepezil + D-glucuronate | cytosol | - | 1051350.3.1862_56.peg or 1051350.3.1863_56.peg | -
Donepezil Metabolite M12 beta-glucuronidase | Donepezil Metabolite M12 + H2O -> 5-O-Desmethyl Donepezil + D-glucuronate | cytosol | - | 1051350.3.1862_56.peg or 1051350.3.1863_56.peg | -
Donepezil Metabolite M13 beta-glucuronidase | Donepezil Metabolite M13 + H2O -> Donepezil Metabolite M9 + D-glucuronate | cytosol | - | 1051350.3.1862_56.peg or 1051350.3.1863_56.peg | -
Donepezil Metabolite M14 beta-glucuronidase | Donepezil Metabolite M14 + H2O -> Donepezil Metabolite M9 + D-glucuronate | cytosol | - | 1051350.3.1862_56.peg or 1051350.3.1863_56.peg | -
Etravarine Dihydroxylated Glucuronide beta-glucuronidase | Etravarine Dihydroxylated Glucuronide + H2O -> Etravarine Dihydroxylated (M4, M5, M6) + D-glucuronate + H+ | cytosol | - | 1051350.3.1862_56.peg or 1051350.3.1863_56.peg | -
Dihydroxyvoriconazole Glucuronide beta-glucuronidase | Dihydroxyvoriconazole Glucuronide + H2O -> Dihydroxyvoriconazole + D-glucuronate + H+ | cytosol | - | 1051350.3.1862_56.peg or 1051350.3.1863_56.peg | -
Dextrorphan O-Glucuronide beta-glucuronidase | Dextrorphan O-Glucuronide + H2O -> Dextrorphan + D-glucuronate + H+ | cytosol | - | 1051350.3.1862_56.peg or 1051350.3.1863_56.peg | -
Efavirenz Glucuronide beta-glucuronidase | Efavirenz Glucuronide + H2O -> Efavirenz + D-glucuronate + H+ | cytosol | - | 1051350.3.1862_56.peg or 1051350.3.1863_56.peg | -
Eltrombopag Glucuronide (M2) beta-glucuronidase | Eltrombopag Glucuronide (M2) + H2O -> Eltrombopag + D-glucuronate + H+ | cytosol | - | 1051350.3.1862_56.peg or 1051350.3.1863_56.peg | -
Eltrombopag M4 (Glucuronide Conjugate) beta-glucuronidase | Eltrombopag M4 (Glucuronide Conjugate) + H2O -> D-glucuronate + H+ + Sb_Y (Intermediate Of M4) | cytosol | - | 1051350.3.1862_56.peg or 1051350.3.1863_56.peg | -
Estradiol-17-glucuronide beta-glucuronidase | 17beta-estradiol 3-glucosiduronic acid + H2O -> Estradiol c + D-glucuronate + H+ | cytosol | - | 1051350.3.1862_56.peg or 1051350.3.1863_56.peg | -
Estriol-16-glucuronide beta-glucuronidase | 16-Glucuronide-estriol + H2O -> Estriol c + D-glucuronate + H+ | cytosol | - | 1051350.3.1862_56.peg or 1051350.3.1863_56.peg | -
Estrone-3-glucuronide beta-glucuronidase | estrone 3-glucosiduronic acid + H2O -> Estrone cytosol + D-glucuronate + H+ | cytosol | - | 1051350.3.1862_56.peg or 1051350.3.1863_56.peg | -
Ezetimibe Glucuronide beta-glucuronidase | Ezetimibe Glucuronide + H2O -> Ezetimibe + D-glucuronate | cytosol | - | 1051350.3.1862_56.peg or 1051350.3.1863_56.peg | -
Cytosine Deaminase (5-Fluorocytosine) | 5-Fluorocytosine + H2O + H+ -> 5-Fluorouracil + Ammonium | cytosol | - | 1051350.3.419.peg | -
Cytosine Deaminase (5-Fluorocytosine), periplasmatic | 5-Fluorocytosine + H2O + H+ -> 5-Fluorouracil + Ammonium | periplasm | - | - | -
fluvstatin-glucuronide beta-glucuronidase | fluvstatin-glucuronide + H2O -> fluvastatin + D-glucuronate | cytosol | - | 1051350.3.1862_56.peg or 1051350.3.1863_56.peg | -
des-isopropyl-dihydro-fluvastatin-tetranor-glucuronide beta-glucuronidase | des-isopropyl-dihydro-fluvastatin-tetranor-glucuronide + H2O -> des-isopropyl-dihydro-fluvastatin-tetranor + D-glucuronate | cytosol | - | 1051350.3.1862_56.peg or 1051350.3.1863_56.peg | -
Galantamine Glucuronide beta-glucuronidase | Galantamine Glucuronide + H2O -> D-glucuronate + Galantamine | cytosol | - | 1051350.3.1862_56.peg or 1051350.3.1863_56.peg | -
Gemfibrozil 1-O-Beta-Glucuronide beta-glucuronidase | Gemfibrozil 1-O-Beta-Glucuronide + H2O -> D-glucuronate + Gemfibrozil + H+ | cytosol | - | 1051350.3.1862_56.peg or 1051350.3.1863_56.peg | -
M3 Glucuronide beta-glucuronidase | M3 Glucuronide + H2O -> D-glucuronate + Gemfibrozil M3 (Benzoic Acid Metabolite) + H+ | cytosol | - | 1051350.3.1862_56.peg or 1051350.3.1863_56.peg | -
M2 Glucuronide beta-glucuronidase | M2 Glucuronide + H2O -> D-glucuronate + Gemfibrozil M2 (Benzyl Alcohol Metabolite) + H+ | cytosol | - | 1051350.3.1862_56.peg or 1051350.3.1863_56.peg | -
M1 Glucuronide beta-glucuronidase | M1 Glucuronide + H2O -> D-glucuronate + Gemfibrozil M1 (4-Ring Hydroxylated Metabolite) + H+ | cytosol | - | 1051350.3.1862_56.peg or 1051350.3.1863_56.peg | -
glucuronide-thiomethyl-acetaminophen conjugate beta-glucuronidase | glucuronide-thiomethyl-acetaminophen conjugate + H2O -> D-glucuronate + thiomethyl-conjugate-acetaminophen | cytosol | - | 1051350.3.1862_56.peg or 1051350.3.1863_56.peg | -
H+/K+ Gastric/Non-Gastric P-ATPase And ABC ATPase, periplasmatic | ATP [cytosol] + H2O [cytosol] + potassium [periplasm] -> ADP [cytosol] + H+ [periplasm] + potassium [cytosol] + phosphate [cytosol] | several | 3.6.3.10, 3.6.3.12 | - | -
Hesperetin 3 7-Diglucuronide beta-glucuronidase | H2O + Hesperetin 3,7-Diglucuronide -> D-glucuronate + Hesperetin 7-O-Glucuronide (Aglycone Of Hesperidin) | cytosol | - | 1051350.3.1862_56.peg or 1051350.3.1863_56.peg | -
Hesperetin 7-O-Glucuronide (Aglycone Of Hesperidin) beta-glucuronidase | H2O + Hesperetin 7-O-Glucuronide (Aglycone Of Hesperidin) -> D-glucuronate + Hesperetin | cytosol | - | 1051350.3.1862_56.peg or 1051350.3.1863_56.peg | -
Hesperetin 3 7-Diglucuronide beta-glucuronidase | H2O + Hesperetin 3,7-Diglucuronide -> D-glucuronate + Hesperetin 3-O-Glucuronide (Aglycone Of Hesperidin) | cytosol | - | 1051350.3.1862_56.peg or 1051350.3.1863_56.peg | -
Hesperetin 3-O-Glucuronide (Aglycone Of Hesperidin) beta-glucuronidase | H2O + Hesperetin 3-O-Glucuronide (Aglycone Of Hesperidin) -> D-glucuronate + Hesperetin | cytosol | - | 1051350.3.1862_56.peg or 1051350.3.1863_56.peg | -
Hesperetin 3-O-Glucuronide 7-Sulfate beta-glucuronidase | H2O + Hesperetin 3-O-Glucuronide 7-Sulfate -> D-glucuronate + H+ + Hesperetin 7-O-Sulfate | cytosol | - | 1051350.3.1862_56.peg or 1051350.3.1863_56.peg | -
Hesperetin 7-O-Glucuronide 3-Sulfate beta-glucuronidase | H2O + Hesperetin 7-O-Glucuronide 3-Sulfate -> D-glucuronate + H+ + Hesperetin 3-O-Sulfate | cytosol | - | 1051350.3.1862_56.peg or 1051350.3.1863_56.peg | -
ibuprofen acyl glucuronide beta-glucuronidase | H2O + ibuprofen acyl glucuronide -> D-glucuronate + H+ + ibuprofen-S | cytosol | - | 1051350.3.1862_56.peg or 1051350.3.1863_56.peg | -
Indomethacin Glucuronide beta-glucuronidase | H2O + Indomethacin Glucuronide -> D-glucuronate + H+ + Indomethacin | cytosol | - | 1051350.3.1862_56.peg or 1051350.3.1863_56.peg | -
Indanyl Glucuronide M1 beta-glucuronidase | H2O + Indanyl Glucuronide M1 -> D-glucuronate + H+ + Indinavir | cytosol | - | 1051350.3.1862_56.peg or 1051350.3.1863_56.peg | -
5-aminosalicylic acid acetylation | Acetyl-CoA + Isoniazid <-> N-Acetylisoniazid + CoA | cytosol | - | 1051350.3.63_48.peg or 1051350.3.64_48.peg | -
Isosorbide 5-Mononitrate 2-Beta-D-Glucuronide beta-glucuronidase | H2O + Isosorbide 5-Mononitrate 2-Beta-D-Glucuronide -> D-glucuronate + Isosorbide 5-Mononitrate | cytosol | - | 1051350.3.1862_56.peg or 1051350.3.1863_56.peg | -
Ketoprofen Glucuronide beta-glucuronidase | H2O + Ketoprofen Glucuronide -> D-glucuronate + H+ + Ketoprofen (2-(3-Benzoylphenyl)Propionic Acid) | cytosol | - | 1051350.3.1862_56.peg or 1051350.3.1863_56.peg | -
Losartan-N1-glucuronide beta-glucuronidase | H2O + Losartan-N1-glucuronide -> D-glucuronate + H+ + Losartan | cytosol | - | 1051350.3.1862_56.peg or 1051350.3.1863_56.peg | -
Losartan-M4 (glucuronide derivative) beta-glucuronidase | H2O + Losartan-M4 (glucuronide derivative) -> D-glucuronate + H+ + Losartan-E3174/ losartan-M6 | cytosol | - | 1051350.3.1862_56.peg or 1051350.3.1863_56.peg | -
Losartan-N2-glucuronide / Losartan-M7 beta-glucuronidase | H2O + Losartan-N2-glucuronide / Losartan-M7 -> D-glucuronate + H+ + Losartan | cytosol | - | 1051350.3.1862_56.peg or 1051350.3.1863_56.peg | -
Midazolam-glucuronide beta-glucuronidase | H2O + Midazolam-Glucuronide -> D-glucuronate + H+ + Midazolam | cytosol | - | 1051350.3.1862_56.peg or 1051350.3.1863_56.peg | -
Midazolam Glucuronide beta-glucuronidase | H2O + Midazolam Glucuronide -> D-glucuronate + Midazolam | cytosol | - | 1051350.3.1862_56.peg or 1051350.3.1863_56.peg | -
Misonidazole Glucuronide beta-glucuronidase | H2O + Misonidazole Glucuronide -> D-glucuronate + Misonidazole | cytosol | - | 1051350.3.1862_56.peg or 1051350.3.1863_56.peg | -
Morphine 3-Glucuronide beta-glucuronidase | H2O + Morphine 3-Glucuronide -> D-glucuronate + H+ + Morphine | cytosol | - | 1051350.3.1862_56.peg or 1051350.3.1863_56.peg | -
Morphine 6-Glucuronide beta-glucuronidase | H2O + Morphine 6-Glucuronide -> D-glucuronate + H+ + Morphine | cytosol | - | 1051350.3.1862_56.peg or 1051350.3.1863_56.peg | -
Metronidazole Beta-D-Glucuronide beta-glucuronidase | H2O + Metronidazole Beta-D-Glucuronide -> D-glucuronate + Metronidazole | cytosol | - | 1051350.3.1862_56.peg or 1051350.3.1863_56.peg | -
Nisoldipine (M5) Glucuronide beta-glucuronidase | H2O + Nisoldipine (M5) Glucuronide -> D-glucuronate + H+ + Nisoldipine (M5) | cytosol | - | 1051350.3.1862_56.peg or 1051350.3.1863_56.peg | -
Norverapamil Glucuronide beta-glucuronidase | H2O + H+ + Norverapamil Glucuronide -> D-glucuronate + Norverapamil | cytosol | - | 1051350.3.1862_56.peg or 1051350.3.1863_56.peg | -
beta-glucuronidase reaction product export Norverapamil, periplasmatic | Norverapamil [cytosol] -> Norverapamil [periplasm] | several | - | - | -
Nitrazepam Microbiota nitroreduction, periplasmatic | 3 H+ [periplasm] + 3 NADPH [cytosol] + Nitrazepam, Benzalin, Neozepam [periplasm] <-> 7-Amino Nitrozepam [periplasm] + 2 H2O [periplasm] + 3 NADP+ [cytosol] | several | - | - | -
N-Hydroxylated Phenacetin Glucuronide beta-glucuronidase | N-Hydroxylated Phenacetin Glucuronide + H2O -> N-Hydroxylated Phenacetin + D-glucuronate | cytosol | - | 1051350.3.1862_56.peg or 1051350.3.1863_56.peg | -
O-Desmethylepigalantamine Glucuronide beta-glucuronidase | H2O + O-Desmethylepigalantamine Glucuronide -> D-glucuronate + O-Desmethylepigalantamine | cytosol | - | 1051350.3.1862_56.peg or 1051350.3.1863_56.peg | -
O-Desmethylgalantamine Glucuronide beta-glucuronidase | H2O + O-Desmethylgalantamine Glucuronide -> D-glucuronate + O-Desmethylgalantamine | cytosol | - | 1051350.3.1862_56.peg or 1051350.3.1863_56.peg | -
Etravarine Monohydroxylated Glucuronide (M7) beta-glucuronidase | H2O + Etravarine Monohydroxylated Glucuronide (M7) -> D-glucuronate + H+ + Etravarine Monohydroxylated (M1, M2, M3) | cytosol | - | 1051350.3.1862_56.peg or 1051350.3.1863_56.peg | -
Phenobarbital O-Glucuronide beta-glucuronidase | H2O + Phenobarbital O-Glucuronide -> D-glucuronate + P-Hydroxyphenobarbital | cytosol | - | 1051350.3.1862_56.peg or 1051350.3.1863_56.peg | -
3-(3-Hydroxyphenyl)Propionate Glucuronide beta-glucuronidase | H2O + 3-(3-Hydroxyphenyl)Propionate Glucuronide -> D-glucuronate + p-hydroxyphenylpropionic acid | cytosol | - | 1051350.3.1862_56.peg or 1051350.3.1863_56.peg | -
Phenacetin Glucuronide beta-glucuronidase | H2O + Phenacetin Glucuronide -> N-Hydroxylated Phenacetin + D-glucuronate | cytosol | - | 1051350.3.1862_56.peg or 1051350.3.1863_56.peg | -
Probenecid Acyl Beta-D-Glucuronide beta-glucuronidase | H2O + Probenecid Acyl Beta-D-Glucuronide -> D-glucuronate + H+ + Probenecid | cytosol | - | 1051350.3.1862_56.peg or 1051350.3.1863_56.peg | -
Prontosil Glucuronide beta-glucuronidase | H2O + Prontosil Glucuronide -> D-glucuronate + Prontosil | cytosol | - | 1051350.3.1862_56.peg or 1051350.3.1863_56.peg | -
Propranolol Glucuronide beta-glucuronidase | H2O + Propranolol Glucuronide -> D-glucuronate + Propranolol | cytosol | - | 1051350.3.1862_56.peg or 1051350.3.1863_56.peg | -
Paroxetine Mii Glucuronide beta-glucuronidase | H2O + Paroxetine Mii Glucuronide -> D-glucuronate + H+ + Paroxetine Mii | cytosol | - | 1051350.3.1862_56.peg or 1051350.3.1863_56.peg | -
Paroxetine Mi Glucuronide beta-glucuronidase | H2O + Paroxetine Mi Glucuronide -> D-glucuronate + H+ + Paroxetine Mi | cytosol | - | 1051350.3.1862_56.peg or 1051350.3.1863_56.peg | -
pitavastatin-glucuronide beta-glucuronidase | 2 H2O + pitavastatin-glucuronide -> 2 D-glucuronate + 2 H+ + pitavastatin | cytosol | - | 1051350.3.1862_56.peg or 1051350.3.1863_56.peg | -
pravastatin glucuronide beta-glucuronidase | H2O + pravastatin glucuronide -> D-glucuronate + pravastatin | cytosol | - | 1051350.3.1862_56.peg or 1051350.3.1863_56.peg | -
Lactam N-Glucuronide Of R406 beta-glucuronidase | H2O + Lactam N-Glucuronide Of R406 -> D-glucuronate + H+ + R406 | cytosol | - | 1051350.3.1862_56.peg or 1051350.3.1863_56.peg | -
Glucuronide R529 beta-glucuronidase | H2O + Glucuronide R529 -> D-glucuronate + H+ + R529 | cytosol | - | 1051350.3.1862_56.peg or 1051350.3.1863_56.peg | -
Regorafenib-glucuronide beta-glucuronidase | H2O + regorafenib-N-ß-glucuronide -> D-glucuronate + H+ + Regorafenib | cytosol | - | 1051350.3.1862_56.peg or 1051350.3.1863_56.peg | -
Repaglinide Acyl-Beta-D-Glucuronide beta-glucuronidase | H2O + Repaglinide Acyl-Beta-D-Glucuronide -> D-glucuronate + H+ + Repaglinide | cytosol | - | 1051350.3.1862_56.peg or 1051350.3.1863_56.peg | -
SKF 104557 Carbamyl Glucuronide beta-glucuronidase | H2O + SKF 104557 Carbamyl Glucuronide -> CO2 + D-glucuronate + H+ + SKF 104557 (N-Despropyl Ropinirole) | cytosol | - | 1051350.3.1862_56.peg or 1051350.3.1863_56.peg | -
SKF 96990 Glucuronide beta-glucuronidase | H2O + SKF 96990 Glucuronide -> D-glucuronate + SKF 96990 | cytosol | - | 1051350.3.1862_56.peg or 1051350.3.1863_56.peg | -
SKF 89124 Glucuronide beta-glucuronidase | H2O + SKF 89124 Glucuronide -> D-glucuronate + Hydroxy Ropinirole | cytosol | - | 1051350.3.1862_56.peg or 1051350.3.1863_56.peg | -
rosuvastatin-glucuronide beta-glucuronidase | 2 H2O + rosuvastatin-glucuronide -> 2 D-glucuronate + 2 H+ + rosuvastatin | cytosol | - | 1051350.3.1862_56.peg or 1051350.3.1863_56.peg | -
R-6-Hydroxywarfarin Glucuronate beta-glucuronidase | R-6-Hydroxywarfarin Glucuronate + H2O -> R-6-Hydroxywarfarin + D-glucuronate + 2 H+ | cytosol | - | 1051350.3.1862_56.peg or 1051350.3.1863_56.peg | -
R-7-Hydroxy Warfarin Glucuronate beta-glucuronidase | R-7-Hydroxy Warfarin Glucuronate + H2O -> R-7-Hydroxywarfarin + D-glucuronate + 2 H+ | cytosol | - | 1051350.3.1862_56.peg or 1051350.3.1863_56.peg | -
R-8-Hydroxywarfarin Glucuronate beta-glucuronidase | R-8-Hydroxywarfarin Glucuronate + H2O -> R-8-Hydroxywarfarin + D-glucuronate + 2 H+ | cytosol | - | 1051350.3.1862_56.peg or 1051350.3.1863_56.peg | -
SCH 488128 beta-glucuronidase | H2O + SCH 488128 -> Ezetimibe + D-glucuronate | cytosol | - | 1051350.3.1862_56.peg or 1051350.3.1863_56.peg | -
SCH 57871 Glucuronide beta-glucuronidase | H2O + SCH 57871 Glucuronide -> D-glucuronate + SCH 57871 | cytosol | - | 1051350.3.1862_56.peg or 1051350.3.1863_56.peg | -
Selenate reductase (2-demethylmenaquinone), periplasmatic | 2-Demethylmenaquinol 8 [cytosol] + selenate [periplasm] -> 2-Demethylmenaquinone 8 [cytosol] + H2O [periplasm] + selenite [periplasm] | several | - | - | -
Selenate reductase (Menaquinol), periplasmatic | Menaquinol 8 [cytosol] + selenate [periplasm] -> H2O [periplasm] + Menaquinone 8 [cytosol] + selenite [periplasm] | several | - | - | -
Nw 1689 Acyl Glucuronide beta-glucuronidase | H2O + Nw 1689 Acyl Glucuronide -> D-glucuronate + H+ + Nw 1689 (N-Dealkylated Safinamide) | cytosol | - | 1051350.3.1862_56.peg or 1051350.3.1863_56.peg | -
Sulfathiazole Glucuronide beta-glucuronidase | H2O + Sulfathiazole Glucuronide -> D-glucuronate + Sulfathiazole | cytosol | - | 1051350.3.1862_56.peg or 1051350.3.1863_56.peg | -
simvastatin-acyl-glucuronide beta-glucuronidase | H2O + simvastatin-acyl-glucuronide -> D-glucuronate + H+ + simvastatin dihydroxy acid form | cytosol | - | 1051350.3.1862_56.peg or 1051350.3.1863_56.peg | -
2-Sulfamoylacetylphenol Glucuronide beta-glucuronidase | H2O + 2-Sulfamoylacetylphenol Glucuronide -> D-glucuronate + H+ + 2-Sulfamoylacetylphenol | cytosol | - | 1051350.3.1862_56.peg or 1051350.3.1863_56.peg | -
SN38 glucuronide beta-glucuronidase | H2O + SN38 glucuronide -> D-glucuronate + H+ + SN-38 | cytosol | - | 1051350.3.1862_56.peg or 1051350.3.1863_56.peg | -
Sulfinpyrazone Glucuronide beta-glucuronidase | H2O + Sulfinpyrazone Glucuronide -> D-glucuronate + Sulfinpyrazone | cytosol | - | 1051350.3.1862_56.peg or 1051350.3.1863_56.peg | -
Sulfinpyrazone Sulfone Glucuronide beta-glucuronidase | H2O + Sulfinpyrazone Sulfone Glucuronide -> D-glucuronate + Sulfinpyrazone Sulfone | cytosol | - | 1051350.3.1862_56.peg or 1051350.3.1863_56.peg | -
Sitagliptin M3 (Ether Glucuronide Conjugate Of A Hydroxylated Derivative) beta-glucuronidase | H2O + Sitagliptin M3 (Ether Glucuronide Conjugate Of A Hydroxylated Derivative) -> D-glucuronate + Sitagliptin | cytosol | - | 1051350.3.1862_56.peg or 1051350.3.1863_56.peg | -
Sitagliptin M4 (N-Carbomyl Glucuronide Conjugate) beta-glucuronidase | H2O + H+ + Sitagliptin M4 (N-Carbomyl Glucuronide Conjugate) -> CO2 + D-glucuronate + Sitagliptin | cytosol | - | 1051350.3.1862_56.peg or 1051350.3.1863_56.peg | -
S-4-Hydroxywarfarin Glucuronate beta-glucuronidase | S-4-Hydroxywarfarin Glucuronate + H2O -> S-4-Hydroxywarfarin + D-glucuronate + 2 H+ | cytosol | - | 1051350.3.1862_56.peg or 1051350.3.1863_56.peg | -
S-6-Hydroxywarfarin Glucuronate beta-glucuronidase | S-6-Hydroxywarfarin Glucuronate + H2O -> S-6-Hydroxywarfarin + D-glucuronate + 2 H+ | cytosol | - | 1051350.3.1862_56.peg or 1051350.3.1863_56.peg | -
N-(2-Methyl-3-Chlorophenyl)-Anthranilic Acid beta-glucuronidase | H2O + N-(2-Methyl-3-Chlorophenyl)-Anthranilic Acid -> D-glucuronate + H+ + Tolfenamic Acid | cytosol | - | 1051350.3.1862_56.peg or 1051350.3.1863_56.peg | -
Troglitazone Glucuronide beta-glucuronidase | H2O + Troglitazone Glucuronide -> D-glucuronate + Troglitazone | cytosol | - | 1051350.3.1862_56.peg or 1051350.3.1863_56.peg | -
NAD(P) transhydrogenase, periplasmatic | 2 H+ [periplasm] + NADH [cytosol] + NADP+ [cytosol] -> 2 H+ [cytosol] + NAD+ [cytosol] + NADPH [cytosol] | several | 1.6.1.1 | - | -
N-(2-Hydroxymethyl-3-Chlorophenyl)-Anthranilic Acid beta-glucuronidase | H2O + N-(2-Hydroxymethyl-3-Chlorophenyl)-Anthranilic Acid -> D-glucuronate + H+ + Tolfenamic Acid 2 | cytosol | - | 1051350.3.1862_56.peg or 1051350.3.1863_56.peg | -
N-(2-Hydroxymethyl-3-Chloro-4-Hydroxyphenyl)-Anthranilic Acid beta-glucuronidase | H2O + N-(2-Hydroxymethyl-3-Chloro-4-Hydroxyphenyl)-Anthranilic Acid -> D-glucuronate + H+ + Tolfenamic Acid 2A | cytosol | - | 1051350.3.1862_56.peg or 1051350.3.1863_56.peg | -
N-(2-Formyl-3-Chlorophenyl) Anthranilic Acid beta-glucuronidase | H2O + N-(2-Formyl-3-Chlorophenyl) Anthranilic Acid -> D-glucuronate + H+ + Tolfenamic Acid 3 | cytosol | - | 1051350.3.1862_56.peg or 1051350.3.1863_56.peg | -
Tolfenamic Acid M4A beta-glucuronidase | H2O + Tolfenamic Acid M4A -> D-glucuronate + H+ + Tolfenamic Acid 1A | cytosol | - | 1051350.3.1862_56.peg or 1051350.3.1863_56.peg | -
N-(2-Methyl-3- Chloro-4-Hydroxyphenyl)-Anthranilic Acid beta-glucuronidase | H2O + N-(2-Methyl-3- Chloro-4-Hydroxyphenyl)-Anthranilic Acid -> D-glucuronate + H+ + Tolfenamic Acid 1A | cytosol | - | 1051350.3.1862_56.peg or 1051350.3.1863_56.peg | -
Tolfenamic Acid M5A beta-glucuronidase | H2O + Tolfenamic Acid M5A -> D-glucuronate + Tolfenamic Acid 1B | cytosol | - | 1051350.3.1862_56.peg or 1051350.3.1863_56.peg | -
Tolfenamic Acid M5B beta-glucuronidase | H2O + Tolfenamic Acid M5B -> D-glucuronate + N-(2-Methyl-3-Chloro-5-Hydroxyphenyl)-Anthranilic Acid | cytosol | - | 1051350.3.1862_56.peg or 1051350.3.1863_56.peg | -
N-(2-Methyl-3-Chloro-5-Hydroxyphenyl)-Anthranilic Acid beta-glucuronidase | H2O + N-(2-Methyl-3-Chloro-5-Hydroxyphenyl)-Anthranilic Acid -> D-glucuronate + H+ + Tolfenamic Acid 1B | cytosol | - | 1051350.3.1862_56.peg or 1051350.3.1863_56.peg | -
N-(2-Carboxy-3-Chlorophenyl)-Anthranilic Acid beta-glucuronidase | H2O + N-(2-Carboxy-3-Chlorophenyl)-Anthranilic Acid -> D-glucuronate + H+ + Tolfenamic Acid 4 | cytosol | - | 1051350.3.1862_56.peg or 1051350.3.1863_56.peg | -
N-(2-Methyl-3-Chloro-4-Metoxyphenyl)-Anthranilic Acid beta-glucuronidase | H2O + N-(2-Methyl-3-Chloro-4-Metoxyphenyl)-Anthranilic Acid -> D-glucuronate + H+ + Tolfenamic Acid 1X | cytosol | - | 1051350.3.1862_56.peg or 1051350.3.1863_56.peg | -
Telmisartan Glucuronide beta-glucuronidase | H2O + Telmisartan Glucuronide -> D-glucuronate + H+ + Telmisartan | cytosol | - | 1051350.3.1862_56.peg or 1051350.3.1863_56.peg | -
Tolcapone N-Acetyl Amino Glucuronide beta-glucuronidase | H2O + Tolcapone N-Acetyl Amino Glucuronide -> D-glucuronate + Tolcapone N-Acetyl Amino Metabolite | cytosol | - | 1051350.3.1862_56.peg or 1051350.3.1863_56.peg | -
Tolcapone Amine Glucuronide beta-glucuronidase | H2O + Tolcapone Amine Glucuronide -> D-glucuronate + Tolcapone Amine Derivative | cytosol | - | 1051350.3.1862_56.peg or 1051350.3.1863_56.peg | -
Tolcapone 3-Beta-D-Glucuronide beta-glucuronidase | H2O + Tolcapone 3-Beta-D-Glucuronide -> D-glucuronate + Tolcapone | cytosol | - | 1051350.3.1862_56.peg or 1051350.3.1863_56.peg | -
Tempol 1-O-Glucuronide And 4-O-Glucoside beta-glucuronidase | H2O + Tempol 1-O-Glucuronide And 4-O-Glucoside -> D-glucuronate + H+ + Tempol 4-O-Glucoside | cytosol | - | 1051350.3.1862_56.peg or 1051350.3.1863_56.peg | -
Tempol 4-O-Glucuronide beta-glucuronidase | H2O + Tempol 4-O-Glucuronide -> D-glucuronate + H+ + Tempol Hydroxylamine | cytosol | - | 1051350.3.1862_56.peg or 1051350.3.1863_56.peg | -
thiomethyl-sulphoxide-acetaminophen-glucuronide beta-glucuronidase | H2O + thiomethyl-sulphoxide-acetaminophen-glucuronide -> D-glucuronate + thiomethyl-sulphoxide-conjugate-acetaminophen | cytosol | - | 1051350.3.1862_56.peg or 1051350.3.1863_56.peg | -
Eltrombopag M3 (Glucuronide Conjugate) beta-glucuronidase | 2 S-Adenosyl-L-homocysteine + Eltrombopag M3 (Glucuronide Conjugate) + 4 H+ + 2 NADH -> 2 S-Adenosyl-L-methionine + D-glucuronate + 2 NAD+ + Sb-611855 (Intermediate Of M3) | cytosol | - | 1051350.3.1862_56.peg or 1051350.3.1863_56.peg | -
glucuronide-conjugate of 3-methoxy-acetaminophen beta-glucuronidase | S-Adenosyl-L-methionine + glucuronide-conjugate of 3-methoxy-acetaminophen + H2O -> 3-methoxy-acetaminophen + S-Adenosyl-L-homocysteine + D-glucuronate + H+ | cytosol | - | 1051350.3.1862_56.peg or 1051350.3.1863_56.peg | -